AGORA2 Lactobacillus paraplantarum DSM 10667, a genome-scale metabolic model of Lactobacillus paraplantarum DSM 10667: subsystems with one or two reactions
Reactions are grouped by the subsystem they have in other AGORA2 strains.

Benzoate degradation
- 2-Hydroxymuconate ⇌ 4-Oxalocrotonate in the cytoplasm. 4-oxalocrotonate tautomerase (EC 5.3.2.6), encoded by FD48_RS01645.
- 2-Carboxy-2,5-dihydro-5-oxofuran-2-acetate + H+ → 5-Oxo-4,5-dihydrofuran-2-acetate + CO2 in the cytoplasm. 4-carboxymuconolactone decarboxylase (EC 4.1.1.44), encoded by FD48_RS05115 or FD48_RS05015 or FD48_RS15000.

Pentose and glucuronate interconversions
- L-arabinitol + NADP+ ⇌ L-arabinose + H+ + NADPH in the cytoplasm. L-arabinitol:NADP oxidoreductase (EC 1.1.1.21), encoded by FD48_RS03165 or FD48_RS03510 or FD48_RS09325.
- ATP + L-xylulose ⇌ ADP + H+ + L-Xylulose 1-phosphate in the cytoplasm. Rhamnulokinase (EC 2.7.1.5), encoded by FD48_RS12730.

Fatty acid oxidation
- acyl carrier protein + Acetyl-CoA ⇌ Acetyl-ACP + CoA in the cytoplasm. Acetyl Coenzyme A Acp Transacylase (EC 2.3.1.38), encoded by (FD48_RS05645 or FD48_RS01805) and FD48_RS01785.
- acyl carrier protein + Malonyl-CoA ⇌ CoA + Malonyl-[acyl-carrier protein] in the cytoplasm. Malonyl Coenzyme A-Acp Transacylase (EC 2.3.1.85), encoded by FD48_RS01795.

Phosphonate and phosphinate metabolism
- (2-Aminoethyl)phosphonate + Pyruvate → L-alanine + Phosphonoacetaldehyde in the cytoplasm. 2 aminoethylphosphonate pyruvate transaminase (EC 2.6.1.37), encoded by FD48_RS05395.

Biotin metabolism
- Holocarboxylase (biotin covalent bound to Lys residue of apoC) + ATP + Bicarbonate → ADP + Carboxybiotin-carboxyl-carrier protein + H+ + phosphate in the cytoplasm. biotin-carboxyl-carrier-protein:carbon-dioxide ligase (ADP-forming), encoded by FD48_RS04040 and (FD48_RS05640 or FD48_RS04135 or FD48_RS01780 or FD48_RS14195) and unknown gene and (FD48_RS05635 or FD48_RS01770 or FD48_RS14190).

Aminobenzoate degradation
- Benzamide + H2O → benzoate + Ammonium in the cytoplasm. Acylamide aminohydrolase (EC 3.5.1.4), encoded by FD48_RS04340.

Heme synthesis
- Fe2+ + Protoporphyrin → 2 H+ + Protoheme in the cytoplasm. Ferrochelatase, Cytosol, encoded by FD48_RS06505.

tRNA Charging
- ATP + L-glutamate + tRNA (Glu) → AMP + L-Glutamyl-tRNA(Glu) + Diphosphate in the cytoplasm. Glutamyl-tRNA synthetase (EC 6.1.1.17), encoded by FD48_RS05565.

Miscellaneous
- CO2 + H2O ⇌ H+ + Bicarbonate in the cytoplasm. Carboxylic Acid Dissociation (EC 4.2.1.1), encoded by FD48_RS13030.

Biosynthesis of siderophore group nonribosomal peptides
- H2O + Isochorismate → 2,3-Dihydro-2,3-dihydroxybenzoate + Pyruvate in the cytoplasm. isochorismatase (EC 3.3.2.1), encoded by FD48_RS01840.

Aminophosphonate metabolism
- H2O + Phosphonoacetaldehyde → Acetaldehyde + phosphate in the cytoplasm. phosphonoacetaldehyde hydrolase (EC 3.11.1.1), encoded by FD48_RS05390.

Oxidative phosphorylation
- H2O + Diphosphate → H+ + 2 phosphate in the cytoplasm. Inorganic Diphosphatase (EC 3.6.1.1), encoded by FD48_RS01175.

Lipoate metabolism
- ATP + Lipoate ⇌ lipoyl-AMP(1-) + Diphosphate in the cytoplasm. RE1944 (EC 2.3.1.65), encoded by FD48_RS13020 or FD48_RS12630.

ROS detoxification
- Hydrogen peroxide + Reduced thioredoxin → 2 H2O + Oxidized thioredoxin in the cytoplasm. hydrogen peroxide reductase (thioredoxin) (EC 1.11.1.7), encoded by FD48_RS07705 or FD48_RS13780 or FD48_RS03585.
- 2 Hydrogen peroxide → 2 H2O + O2 in the cytoplasm. Hydrogen-Peroxide:Hydrogen-Peroxide Oxidoreductase Ec:1.11.1.6, encoded by FD48_RS00830.

Others
- H2O + Peptide-L-methionine + Oxidized thioredoxin ⇌ Peptide-L-methionine (R)-S-oxide + Reduced thioredoxin in the cytoplasm. Peptide-methionine thioredoxin-disulfide S-oxidoreductase, encoded by FD48_RS01180.

Sulfur metabolism
- H+ + NADPH + Oxidized thioredoxin ⇌ NADP+ + Reduced thioredoxin in the cytoplasm. Thioredoxin reductase (EC 1.8.1.9), encoded by FD48_RS05190 or FD48_RS07095.

Unassigned
- ATP + D-glycerate → 3-Phospho-D-glycerate + ADP + H+ in the cytoplasm. ATP:(R)-Glycerate 3-Phosphotransferase Ec:2.7.1.31, encoded by FD48_RS07695 or FD48_RS09885.